Threonine and Lysine Metabolism in an organism or community that the file does not name
Subsystem of iCTH669 (maranasgroup/ctRBA), a genome-scale metabolic model of an organism or community that the file does not name. It holds 8 reactions and 11 genes.
The model file names no subsystems; reactions are grouped by the subsystem or pathway that their identifiers have in BiGG, VMH, KEGG or MetaCyc, so a group may be only a fragment of its pathway.

1. Aspartate kinase (ASPK), EC 2.7.2.4
   L Aspartate c + ATP_c -> 4 Phospho L aspartate c + ADP_c  (cytosol)
   Genes: GenBank_aspartate_kinase_Clo1313_0873
   Rhea 23776, 23777, 23778, 23779; KEGG R00480; MetaNetX MNXR861

2. Aspartate-semialdehyde dehydrogenase (ASAD), EC 1.2.1.11
   L Aspartate4 semialdehyde c + NADP_c + Phosphate_c <-> 4 Phospho L aspartate c + H plus c + NADPH_c  (cytosol)
   Genes: GenBank_aspartate__semialdehyde_dehydrogenase_Clo1313_1255
   Rhea 24284, 24285, 24286, 24287; KEGG R02291; MetaNetX MNXR832

3. Diaminopimelate decarboxylase (DAPDC), EC 4.1.1.20
   meso 2 6 Diaminopimelate c + H plus c -> CO2_c + L Lysine c  (cytosol)
   Genes: GenBank_diaminopimelate_decarboxylase_Clo1313_1540
   Rhea 15101, 15102, 15103, 15104; KEGG R00451; MetaNetX MNXR1430

4. Lysine decarboxylase (LYSDC), EC 4.1.1.18
   H plus c + L Lysine c -> Cadaverine_c + CO2_c  (cytosol)
   Genes: GenBank_Orn/Lys/Arg_decarboxylase_major_region_Clo1313_2592 or GenBank_Orn/Lys/Arg_decarboxylase_major_region_Clo1313_2766
   KEGG R00462

5. Diaminopimelate epimerase (DAPE), EC 5.1.1.7
   LL 2 6 Diaminopimelate c <-> meso 2 6 Diaminopimelate c  (cytosol)
   Genes: GenBank_diaminopimelate_epimerase_Clo1313_0651
   Rhea 15393, 15394, 15395, 15396; KEGG R02735; MetaNetX MNXR1432

6. Succinyldiaminopimelate transaminase (SDPTA), EC 2.6.1.17
   2 Oxoglutarate c + N Succinyl L 2 6 diaminopimelate c <-> L Glutamate c + N Succinyl L 2 amino 6 oxopimelate c  (cytosol)
   Genes: GenBank_acetylornithine_and_succinylornithine_aminotransferase_Clo1313_2558
   Rhea 11960, 11961, 11962, 11963; KEGG R04475; MetaNetX MNXR32377

7. Homoserine kinase (HSK), EC 2.7.1.39
   ATP_c + L Homoserine c -> ADP_c + H plus c + O Phospho L homoserine c  (cytosol)
   Genes: GenBank_proposed_homoserine_kinase_Clo1313_0966 or GenBank_phosphoglycerate_mutase,_2,3__bisphosphoglycerate__independent_Clo1313_2092 or GenBank_metalloenzyme_domain_protein_Clo1313_2745
   KEGG R01771

8. Threonine synthase (THRS), EC 4.2.3.1
   H2O_c + O Phospho L homoserine c -> Phosphate_c + L Threonine c  (cytosol)
   Genes: GenBank_threonine_synthase_Clo1313_0867
   Rhea 10840, 10841, 10842, 10843; KEGG R01466; MetaNetX MNXR5064